One subsystem of AGORA2 Salmonella enterica subsp enterica serovar Enteritidis str 50 3079, a genome-scale metabolic model of Salmonella enterica subsp enterica serovar Enteritidis str 50 3079, version 2.01: 35 reactions and 36 genes.

1. 6-phospho-beta-glucosidase, EC 3.2.1.86
   H2O + Salicin 6-phosphate -> 2-(Hydroxymethyl)phenol + D-Glucose 6-phosphate  (cytosol)
   Genes: SEEE3079_RS31320

2. alpha-D-Glucose 6-phosphate ketol-isomerase, EC 5.3.1.9
   D-Glucose 6-phosphate <-> beta-D-glucose 6-phosphate  (cytosol)
   Genes: SEEE3079_RS38965

3. beta-D-Glucose 6-phosphate ketol-isomerase, EC 5.3.1.9
   beta-D-glucose 6-phosphate <-> D-Fructose 6-phosphate  (cytosol)
   Genes: SEEE3079_RS38965

4. Phosphofructokinase, EC 2.7.1.11
   ATP + D-Fructose 6-phosphate -> ADP + D-Fructose 1,6-bisphosphate + H+  (cytosol)
   Genes: 1090945.3.2308_23.peg or 1090945.3.3375_22.peg

5. Fructose-Bisphosphate Aldolase, EC 4.1.2.13
   D-Fructose 1,6-bisphosphate <-> Dihydroxyacetone phosphate + Glyceraldehyde 3-phosphate  (cytosol)
   Genes: 1090945.3.1592_5.peg or 1090945.3.835_4.peg

6. Triose-Phosphate Isomerase, EC 5.3.1.1
   Dihydroxyacetone phosphate <-> Glyceraldehyde 3-phosphate  (cytosol)
   Genes: 1090945.3.3395_45.peg

7. Glyceraldehyde-3-Phosphate Dehydrogenase, EC 1.2.1.12, 1.2.1.59
   Glyceraldehyde 3-phosphate + NAD+ + phosphate <-> 3-Phospho-D-glyceroyl phosphate + H+ + NADH  (cytosol)

8. Acylphosphatase, EC 3.6.1.7
   3-Phospho-D-glyceroyl phosphate + H2O -> 3-Phospho-D-glycerate + H+ + phosphate  (cytosol)
   Genes: SEEE3079_RS44315

9. Phosphoglycerate Kinase, EC 2.7.2.3
   3-Phospho-D-glycerate + ATP <-> 3-Phospho-D-glyceroyl phosphate + ADP  (cytosol)
   Genes: 1090945.3.1593_30.peg

10. D-Glyceraldehyde-3-phosphate:NADP+ oxidoreductase(phosphorylating), EC 1.2.1.13, 1.2.1.59
   Glyceraldehyde 3-phosphate + NADP+ + phosphate <-> 3-Phospho-D-glyceroyl phosphate + H+ + NADPH  (cytosol)
   Genes: 1090945.3.2509_12.peg or 1090945.3.339_12.peg

11. Phosphoglycerate Mutase, EC 5.4.2.1, 5.4.2.11, 5.4.2.12
   D-Glycerate 2-phosphate <-> 3-Phospho-D-glycerate  (cytosol)
   Genes: 1090945.3.1215_34.peg or 1090945.3.270_33.peg or 1090945.3.4115_33.peg

12. Fructose-Bisphosphatase, EC 3.1.3.11
   D-Fructose 1,6-bisphosphate + H2O -> D-Fructose 6-phosphate + phosphate  (cytosol)
   Genes: 1090945.3.3015_8.peg or 1090945.3.3399_10.peg

13. Glucose-6-Phosphate Isomerase, EC 5.3.1.9
   D-Glucose 6-phosphate <-> D-Fructose 6-phosphate  (cytosol)
   Genes: 1090945.3.3213_27.peg

14. Phosphoglucomutase, EC 5.4.2.2, 5.4.2.5, 5.4.2.8
   D-Glucose 1-phosphate <-> D-Glucose 6-phosphate  (cytosol)
   Genes: SEEE3079_RS24760

15. Salicin 6 phosphate glucohydrolase, EC 3.2.1.86
   H2O + Salicin 6-phosphate -> 2-(Hydroxymethyl)phenol + beta-D-glucose 6-phosphate  (cytosol)
   Genes: SEEE3079_RS31320

16. Arbutin 6-phosphate glucohydrolase, EC 3.2.1.86
   Arbutin 6-phosphate + H2O -> D-Glucose 6-phosphate + Hydroquinone  (cytosol)
   Genes: SEEE3079_RS31320

17. Arbutin 6-phosphate glucohydrolase, EC 3.2.1.86
   Arbutin 6-phosphate + H2O -> beta-D-glucose 6-phosphate + Hydroquinone  (cytosol)
   Genes: SEEE3079_RS31320

18. alcohol dehydrogenase (ethanol), EC 1.1.1.1, 1.1.1.71
   Ethanol + NAD+ <-> Acetaldehyde + H+ + NADH  (cytosol)
   Genes: SEEE3079_RS36895 or SEEE3079_RS35895 or SEEE3079_RS37795

19. Aldehyde Dehydrogenase (Acetaldehyde, NAD), EC 1.2.1.3, 1.2.1.5
   Acetaldehyde + H2O + NAD+ -> Acetate + 2 H+ + NADH  (cytosol)
   Genes: SEEE3079_RS31710

20. Acetyl Coenzyme A Synthetase, EC 6.2.1.1
   Acetate + ATP + CoA -> Acetyl-CoA + AMP + Diphosphate  (cytosol)
   Genes: SEEE3079_RS38710

21. pyruvate dehydrogenase (dihydrolipoamide) reversible, EC 2.3.1.12
   S-Acetyldihydrolipoamide + CoA <-> Acetyl-CoA + dihydrolipoamide  (cytosol)
   Genes: SEEE3079_RS26725

22. pyruvate dehydrogenase (dihydrolipoamide dehydrogenase), EC 1.8.1.4
   dihydrolipoamide + NAD+ -> H+ + lipoamide + NADH  (cytosol)
   Genes: SEEE3079_RS41490

23. Thiamin diphosphate carboxylase
   Acetaldehyde + Thiamine diphosphate <-> Hydroxy ethyl Thiamin diphosphate  (cytosol)
   Genes: SEEE3079_RS32990

24. aldehyde dehydrogenase D glyceraldehyde NAD
   D-Glyceraldehyde + H2O + NAD+ -> D-glycerate + 2 H+ + NADH  (cytosol)
   Genes: SEEE3079_RS31710

25. 6-phospho-beta-glucosidase, EC 3.2.1.86
   6-Phospho-beta-D-glucosyl-(1,4)-D-glucose + H2O -> D-Glucose 6-phosphate + D-glucose  (cytosol)
   Genes: SEEE3079_RS31320

26. aldose 1-epimerase (glucose), reversible, EC 5.1.3.3
   beta D-glucose <-> D-glucose  (cytosol)
   Genes: SEEE3079_RS43210

27. Hexokinase (D-Glucose:ATP), EC 2.7.1.1, 2.7.1.2
   ATP + D-glucose -> ADP + D-Glucose 6-phosphate + H+  (cytosol)
   Genes: SEEE3079_RS33000

28. Enolase, EC 4.2.1.11
   D-Glycerate 2-phosphate <-> H2O + Phosphoenolpyruvate  (cytosol)
   Genes: 1090945.3.1461_3.peg

29. Pyruvate Kinase, EC 2.7.1.40
   ADP + H+ + Phosphoenolpyruvate -> ATP + Pyruvate  (cytosol)
   Genes: 1090945.3.2361_36.peg or 1090945.3.4545_36.peg

30. L-Lactate Dehydrogenase, EC 1.1.1.27
   L-lactate + NAD+ <-> H+ + NADH + Pyruvate  (cytosol)
   Genes: SEEE3079_RS29640

31. phosphoenolpyruvate synthase, EC 2.7.9.2
   ATP + H2O + Pyruvate -> AMP + 2 H+ + Phosphoenolpyruvate + phosphate  (cytosol)
   Genes: SEEE3079_RS34845

32. fructose-1-phosphate kinase, EC 2.7.1.56
   ATP + D-Fructose 1-phosphate -> ADP + D-Fructose 1,6-bisphosphate + H+  (cytosol)
   Genes: SEEE3079_RS28255 and unknown gene

33. glucose-1-phosphate adenylyltransferase, EC 2.7.7.27
   ATP + D-Glucose 1-phosphate + H+ -> ADP alpha-D-glucoside(2-) + Diphosphate  (cytosol)
   Genes: SEEE3079_RS28845 and unknown gene

34. ATPD-glucose 6-phosphotransferase, EC 2.7.1.1
   ATP + beta D-glucose -> ADP + beta-D-glucose 6-phosphate + H+  (cytosol)
   Genes: SEEE3079_RS33000

35. Phosphofructokinase, EC 2.7.1.11
   ATP + D-Tagatose 6-phosphate -> ADP + H+ + D-Tagatose 1,6-biphosphate  (cytosol)
   Genes: (SEEE3079_RS28255 and unknown gene) or SEEE3079_RS39715

Genes: SEEE3079_RS31320, SEEE3079_RS38710, SEEE3079_RS44315, SEEE3079_RS36895, SEEE3079_RS35895, SEEE3079_RS37795, SEEE3079_RS31710, 1090945.3.1461_3.peg, 1090945.3.1592_5.peg, 1090945.3.835_4.peg, 1090945.3.3015_8.peg, 1090945.3.3399_10.peg, SEEE3079_RS28255, SEEE3079_RS38965, SEEE3079_RS43210, 1090945.3.2509_12.peg, 1090945.3.339_12.peg, SEEE3079_RS28845, SEEE3079_RS33000, SEEE3079_RS29640, SEEE3079_RS26725, SEEE3079_RS41490, 1090945.3.2308_23.peg, 1090945.3.3375_22.peg, SEEE3079_RS39715, 1090945.3.3213_27.peg, 1090945.3.1593_30.peg, 1090945.3.1215_34.peg, 1090945.3.270_33.peg, 1090945.3.4115_33.peg, SEEE3079_RS24760, SEEE3079_RS34845, 1090945.3.2361_36.peg, 1090945.3.4545_36.peg, SEEE3079_RS32990, 1090945.3.3395_45.peg

Subsystem: Glycolysis/gluconeogenesis